One subsystem of The Consensus Genome-Scale Metabolic Model of Yeast (hongzhonglu/digital_cell_course), a genome-scale metabolic model of Saccharomyces cerevisiae S288C: 30 reactions and 6 genes.

reaction | equation | compartment | EC | gene rule | PMID
(1->3)-beta-D-glucan transport | (1->3)-beta-D-glucan [cell envelope] ⇌ (1->3)-beta-D-glucan [cytoplasm] | several | - | - | -
ATP transport, cytoplasm-cell envelope | ATP [cytoplasm] ⇌ ATP [cell envelope] | several | - | - | -
ADP transport, cytoplasm-cell envelope | ADP [cytoplasm] ⇌ ADP [cell envelope] | several | - | - | -
H+ transport, cytoplasm-cell envelope | H+ [cytoplasm] ⇌ H+ [cell envelope] | several | - | - | -
H2O transport, cytoplasm-cell envelope | H2O [cytoplasm] ⇌ H2O [cell envelope] | several | - | AQY2 [YLL052C] or YLL053C or AQY1 [YPR192W] | -
phosphate transport, cytoplasm-cell envelope | phosphate [cytoplasm] ⇌ phosphate [cell envelope] | several | - | PHO87 [YCR037C] or PHO90 [YJL198W] or PHO84 [YML123C] | -
palmitate transport, cell envelope-cytoplasm | palmitate [cell envelope] ⇌ palmitate [cytoplasm] | several | - | - | -
palmitoleate transport, cell envelope-cytoplasm | palmitoleate [cell envelope] ⇌ palmitoleate [cytoplasm] | several | - | - | -
stearate transport, cell envelope-cytoplasm | stearate [cell envelope] ⇌ stearate [cytoplasm] | several | - | - | -
oleate transport, cell envelope-cytoplasm | oleate [cell envelope] ⇌ oleate [cytoplasm] | several | - | - | -
icosanoyl-CoA transport, cell envelope-cytoplasm | icosanoyl-CoA [cell envelope] ⇌ icosanoyl-CoA [cytoplasm] | several | - | - | -
docosanoyl-CoA transport, cell envelope-cytoplasm | docosanoyl-CoA [cell envelope] ⇌ docosanoyl-CoA [cytoplasm] | several | - | - | -
tetracosanoyl-CoA transport, cell envelope-cytoplasm | tetracosanoyl-CoA [cell envelope] ⇌ tetracosanoyl-CoA [cytoplasm] | several | - | - | -
hexacosanoyl-CoA transport, cell envelope-cytoplasm | hexacosanoyl-CoA [cell envelope] ⇌ hexacosanoyl-CoA [cytoplasm] | several | - | - | -
1-phosphatidyl-1D-myo-inositol 4,5-bisphosphate (1-16:0, 2-16:1) transport, cell envelope-cytoplasm | 1-phosphatidyl-1D-myo-inositol 4,5-bisphosphate (1-16:0, 2-16:1) [cell envelope] ⇌ 1-phosphatidyl-1D-myo-inositol 4,5-bisphosphate (1-16:0, 2-16:1) [cytoplasm] | several | - | - | -
1-phosphatidyl-1D-myo-inositol 4,5-bisphosphate (1-16:1, 2-16:1) transport, cell envelope-cytoplasm | 1-phosphatidyl-1D-myo-inositol 4,5-bisphosphate (1-16:1, 2-16:1) [cell envelope] ⇌ 1-phosphatidyl-1D-myo-inositol 4,5-bisphosphate (1-16:1, 2-16:1) [cytoplasm] | several | - | - | -
1-phosphatidyl-1D-myo-inositol 4,5-bisphosphate (1-18:0, 2-16:1) transport, cell envelope-cytoplasm | 1-phosphatidyl-1D-myo-inositol 4,5-bisphosphate (1-18:0, 2-16:1) [cell envelope] ⇌ 1-phosphatidyl-1D-myo-inositol 4,5-bisphosphate (1-18:0, 2-16:1) [cytoplasm] | several | - | - | -
1-phosphatidyl-1D-myo-inositol 4,5-bisphosphate (1-18:1, 2-16:1) transport, cell envelope-cytoplasm | 1-phosphatidyl-1D-myo-inositol 4,5-bisphosphate (1-18:1, 2-16:1) [cell envelope] ⇌ 1-phosphatidyl-1D-myo-inositol 4,5-bisphosphate (1-18:1, 2-16:1) [cytoplasm] | several | - | - | -
1-phosphatidyl-1D-myo-inositol 4,5-bisphosphate (1-16:0, 2-18:1) transport, cell envelope-cytoplasm | 1-phosphatidyl-1D-myo-inositol 4,5-bisphosphate (1-16:0, 2-18:1) [cell envelope] ⇌ 1-phosphatidyl-1D-myo-inositol 4,5-bisphosphate (1-16:0, 2-18:1) [cytoplasm] | several | - | - | -
1-phosphatidyl-1D-myo-inositol 4,5-bisphosphate (1-16:1, 2-18:1) transport, cell envelope-cytoplasm | 1-phosphatidyl-1D-myo-inositol 4,5-bisphosphate (1-16:1, 2-18:1) [cell envelope] ⇌ 1-phosphatidyl-1D-myo-inositol 4,5-bisphosphate (1-16:1, 2-18:1) [cytoplasm] | several | - | - | -
1-phosphatidyl-1D-myo-inositol 4,5-bisphosphate (1-18:0, 2-18:1) transport, cell envelope-cytoplasm | 1-phosphatidyl-1D-myo-inositol 4,5-bisphosphate (1-18:0, 2-18:1) [cell envelope] ⇌ 1-phosphatidyl-1D-myo-inositol 4,5-bisphosphate (1-18:0, 2-18:1) [cytoplasm] | several | - | - | -
1-phosphatidyl-1D-myo-inositol 4,5-bisphosphate (1-18:1, 2-18:1) transport, cell envelope-cytoplasm | 1-phosphatidyl-1D-myo-inositol 4,5-bisphosphate (1-18:1, 2-18:1) [cell envelope] ⇌ 1-phosphatidyl-1D-myo-inositol 4,5-bisphosphate (1-18:1, 2-18:1) [cytoplasm] | several | - | - | -
1-phosphatidyl-1D-myo-inositol 4-phosphate (1-16:0, 2-16:1) transport, cell envelope-cytoplasm | 1-phosphatidyl-1D-myo-inositol 4-phosphate (1-16:0, 2-16:1) [cell envelope] ⇌ 1-phosphatidyl-1D-myo-inositol 4-phosphate (1-16:0, 2-16:1) [cytoplasm] | several | - | - | -
1-phosphatidyl-1D-myo-inositol 4-phosphate (1-16:1, 2-16:1) transport, cell envelope-cytoplasm | 1-phosphatidyl-1D-myo-inositol 4-phosphate (1-16:1, 2-16:1) [cell envelope] ⇌ 1-phosphatidyl-1D-myo-inositol 4-phosphate (1-16:1, 2-16:1) [cytoplasm] | several | - | - | -
1-phosphatidyl-1D-myo-inositol 4-phosphate (1-18:0, 2-16:1) transport, cell envelope-cytoplasm | 1-phosphatidyl-1D-myo-inositol 4-phosphate (1-18:0, 2-16:1) [cell envelope] ⇌ 1-phosphatidyl-1D-myo-inositol 4-phosphate (1-18:0, 2-16:1) [cytoplasm] | several | - | - | -
1-phosphatidyl-1D-myo-inositol 4-phosphate (1-18:1, 2-16:1) transport, cell envelope-cytoplasm | 1-phosphatidyl-1D-myo-inositol 4-phosphate (1-18:1, 2-16:1) [cell envelope] ⇌ 1-phosphatidyl-1D-myo-inositol 4-phosphate (1-18:1, 2-16:1) [cytoplasm] | several | - | - | -
1-phosphatidyl-1D-myo-inositol 4-phosphate (1-16:0, 2-18:1) transport, cell envelope-cytoplasm | 1-phosphatidyl-1D-myo-inositol 4-phosphate (1-16:0, 2-18:1) [cell envelope] ⇌ 1-phosphatidyl-1D-myo-inositol 4-phosphate (1-16:0, 2-18:1) [cytoplasm] | several | - | - | -
1-phosphatidyl-1D-myo-inositol 4-phosphate (1-16:1, 2-18:1) transport, cell envelope-cytoplasm | 1-phosphatidyl-1D-myo-inositol 4-phosphate (1-16:1, 2-18:1) [cell envelope] ⇌ 1-phosphatidyl-1D-myo-inositol 4-phosphate (1-16:1, 2-18:1) [cytoplasm] | several | - | - | -
1-phosphatidyl-1D-myo-inositol 4-phosphate (1-18:0, 2-18:1) transport, cell envelope-cytoplasm | 1-phosphatidyl-1D-myo-inositol 4-phosphate (1-18:0, 2-18:1) [cell envelope] ⇌ 1-phosphatidyl-1D-myo-inositol 4-phosphate (1-18:0, 2-18:1) [cytoplasm] | several | - | - | -
1-phosphatidyl-1D-myo-inositol 4-phosphate (1-18:1, 2-18:1) transport, cell envelope-cytoplasm | 1-phosphatidyl-1D-myo-inositol 4-phosphate (1-18:1, 2-18:1) [cell envelope] ⇌ 1-phosphatidyl-1D-myo-inositol 4-phosphate (1-18:1, 2-18:1) [cytoplasm] | several | - | - | -

Genes: AQY2, YLL053C, AQY1, PHO87, PHO90, PHO84

Subsystem: Transport [c, ce]